One subsystem of 1262883.0 (lanl/friendlyNets), a genome-scale metabolic model of Eubacterium sp. CAG:192: 3 reactions and 3 genes.
The model file names no subsystems; reactions are grouped by the subsystem or pathway that their identifiers have in BiGG, VMH, KEGG or MetaCyc, so a group may be only a fragment of its pathway.

- Acetoacetate + ATP + CoA => PPi + AMP + H+ + Acetoacetyl-CoA in the cytosol. Acetoacetate:CoA ligase (AMP-forming) (EC 6.2.1.16), encoded by CDB13972.1.
- Phosphate + Butyryl-CoA <=> Butanoylphosphate + CoA in the cytosol. butanoyl-CoA:phosphate butanoyltransferase (EC 2.3.1.19), encoded by CDB13678.1.
- Butyrate + ATP <=> ADP + Butanoylphosphate in the cytosol. ATP:butanoate 1-phosphotransferase (EC 2.7.2.7), encoded by CDB13677.1.

Subsystem: Butanoate metabolism